Pathway: Cyanoamino acid metabolism - Yersinia pestis Nepal516 (biovar Antiqua)
KEGG pathway ypn00460
Organism: Yersinia pestis Nepal516 (biovar Antiqua) (Prokaryotes > Bacteria > Enterobacteria > Yersinia)
Derived from the reference map by orthology, which does not show that the pathway is active here.
Class: Metabolism > Metabolism of other amino acids

Reactions
* L-Aspartate => L-Asparagine. ATP + L-Aspartate + Ammonia <=> AMP + Diphosphate + L-Asparagine (R00483, EC 6.3.1.1). Catalysed by aspartate--ammonia ligase: YPN_0003.
* L-Asparagine => L-Aspartate. L-Asparagine + H2O <=> L-Aspartate + Ammonia (R00485, EC 3.5.1.1). Catalysed by L-asparaginase: YPN_1627, YPN_2591.
* 3-Cyano-L-alanine => gamma-Glutamyl-beta-cyanoalanine. 3-Cyano-L-alanine + L-Glutamate <=> gamma-Glutamyl-beta-cyanoalanine + H2O (R03970, EC 2.3.2.2). Catalysed by gamma-glutamyltranspeptidase / glutathione hydrolase: YPN_0891, YPN_0892.
* 3-Aminopropiononitrile => gamma-Glutamyl-beta-aminopropiononitrile. 3-Aminopropiononitrile + L-Glutamate <=> gamma-Glutamyl-beta-aminopropiononitrile + H2O (R03971, EC 2.3.2.2). Catalysed by gamma-glutamyltranspeptidase / glutathione hydrolase: YPN_0891, YPN_0892.
* Dhurrin => (S)-4-Hydroxymandelonitrile. Dhurrin + H2O <=> (S)-4-Hydroxymandelonitrile + beta-D-Glucose (R10035, EC 3.2.1.21). Catalysed by beta-glucosidase: YPN_0479, YPN_1038.
* Glycine <=> L-Serine. 5,10-Methylenetetrahydrofolate + Glycine + H2O <=> Tetrahydrofolate + L-Serine (R00945, EC 2.1.2.1). Catalysed by glycine hydroxymethyltransferase: YPN_1232.
* Prunasin => Mandelonitrile. Prunasin + H2O <=> Mandelonitrile + D-Glucose (R02558, EC 3.2.1.21). Catalysed by beta-glucosidase: YPN_0479, YPN_1038.
* Amygdalin => Prunasin. Prunasin + D-Glucose <=> Amygdalin + H2O (R02985, EC 3.2.1.21). Catalysed by beta-glucosidase: YPN_0479, YPN_1038.
* Lotaustralin => (2R)-2-Hydroxy-2-methylbutanenitrile. Lotaustralin + H2O <=> (2R)-2-Hydroxy-2-methylbutanenitrile + beta-D-Glucose (R10039, EC 3.2.1.21). Catalysed by beta-glucosidase: YPN_0479, YPN_1038.
* Linamarin => Acetone cyanohydrin. Linamarin + H2O <=> Acetone cyanohydrin + beta-D-Glucose (R10040, EC 3.2.1.21). Catalysed by beta-glucosidase: YPN_0479, YPN_1038.
